One subsystem of KBase model GCF_000281175.1, a genome-scale metabolic model of Caldilinea aerophila DSM 14535 = NBRC 104270: 8 reactions and 6 genes.
The model file names no subsystems; reactions are grouped by the subsystem or pathway that their identifiers have in BiGG, VMH, KEGG or MetaCyc, so a group may be only a fragment of its pathway.

reaction | equation | compartment | EC | gene rule | PMID
5-methyltetrahydrofolate:NADP+ oxidoreductase | NADP + 5-Methyltetrahydrofolate <-> NADPH + H+ + 5-10-Methylenetetrahydrofolate | cytosol | 1.5.1.20 | CLDAP_RS17660 and CLDAP_RS10010 | -
5,10-methylenetetrahydrofolate:NADP+ oxidoreductase | NADP + 5-10-Methylenetetrahydrofolate <-> NADPH + 5-10-Methenyltetrahydrofolate | cytosol | 1.5.1.5 | CLDAP_RS01150 | -
5,10-Methenyltetrahydrofolate 5-hydrolase(decyclizing) | H2O + 5-10-Methenyltetrahydrofolate <-> H+ + 10-Formyltetrahydrofolate | cytosol | 3.5.4.9 | CLDAP_RS12205 or CLDAP_RS01150 | -
Formate:tetrahydrofolate ligase (ADP-forming) | ATP + Formate + Tetrahydrofolate <-> ADP + Phosphate + 10-Formyltetrahydrofolate | cytosol | 6.3.4.3 | CLDAP_RS12205 | -
5-Formiminotetrahydrofolate ammonia-lyase (cyclizing) | NH3 + 5-10-Methenyltetrahydrofolate -> 2 H+ + 5-Formiminotetrahydrofolate | cytosol | 4.3.1.4 | CLDAP_RS01145 | -
5-methyltetrahydrofolate:NAD+ oxidoreductase | NAD + 5-Methyltetrahydrofolate <-> NADH + H+ + 5-10-Methylenetetrahydrofolate | cytosol | 1.5.1.20 | CLDAP_RS17660 and CLDAP_RS10010 | -
5,6,7,8-Tetrahydrofolate:NADP+ oxidoreductase | NADP + Tetrahydrofolate <-> NADPH + H+ + Dihydrofolate | cytosol | 1.5.1.3 | CLDAP_RS13930 | -
Dihydrofolate:NADP+ oxidoreductase | NADP + Dihydrofolate <-> NADPH + H+ + Folate | cytosol | 1.5.1.3 | CLDAP_RS13930 | -

Subsystem: One carbon pool by folate